Lactobacillus versmoldensis DSM 14857 = KCTC 3814 (Tjmoutinho/Lactobacillus): Streptomycin biosynthesis
Organism: Companilactobacillus versmoldensis DSM 14857 = KCTC 3814
3 reactions and 4 genes.
The model file names no subsystems; reactions are grouped by the subsystem or pathway that their identifiers have in BiGG, VMH, KEGG or MetaCyc, so a group may be only a fragment of its pathway.

reaction | equation | compartment | EC | gene rule | PMID
rxn00883_c: 1D-myo-Inositol 3-phosphate phosphohydrolase | H2O + Inositol 3-phosphate => Phosphate + L-Inositol | cytosol | 3.1.3.25 | 1423815_._3_._peg_._1004 or 1423815_._3_._peg_._1447 | -
rxn01593_c: ATP:streptomycin 6-phosphotransferase | ATP + Streptomycin <=> ADP + Streptomycin 6-phosphate | cytosol | 2.7.1.72 | 1423815_._3_._peg_._1633 | -
rxn00216_c: ATP:D-glucose 6-phosphotransferase | ATP + D-Glucose <=> ADP + H+ + D-glucose-6-phosphate | cytosol | 2.7.1.1, 2.7.1.2 | 1423815_._3_._peg_._57 | -